AGORA2 Rothia mucilaginosa ATCC 25296: Cell wall biosynthesis
Organism: Rothia mucilaginosa ATCC 25296
53 reactions and 18 genes.

reaction | equation | compartment | EC | gene rule | PMID
dTDP-4-amino-4,6-dideoxy-D-glucose ammonia-lyase(dTDP-3-oxo-4,6-dideoxy-D-glucose-forming) | dTDP-4-amino-4,6-dideoxy-D-galactose <-> dTDP-3-oxo-4,6-dideoxy-D-glucose + Ammonium | cytosol | - | ROTMU0001_RS05500 [WP_005508571.1] or ROTMU0001_RS02405 [WP_005504242.1] or ROTMU0001_RS02405 | -
R07384 | CMP + 2 H+ + Plasmenylethanolamine <-> 1-Alkenyl-2-acylglycerol + CDP-ethanolamine(1-) | cytosol | - | mraY [WP_005507747.1] or mraY [ROTMU0001_RS01490] | -
CDP-glycerol polyglycerophosphate glycerophosphotransferase | N-Acetyl-beta-D-mannosaminyl-1,4-N-acetyl-D- glucosaminyldiphosphoundecaprenol + 45 CDPglycerol <-> 45 CMP + 45 H+ + Prenol-45n teichoic acid | cytosol | - | - | -
D-alanine-polyphosphoribitol ligase | 45 D-alanine + 45 ATP + Prenol-45n teichoic acid -> 45 AMP + 45 H2O + 45 Diphosphate + Prenol-45n teichoic acid-alanine substituted | cytosol | - | - | -
Teichoic acid D-alanine substituted export | Peptidoglycan polymer (n-1 subunits) + Prenol-45n teichoic acid-alanine substituted <-> glycerol teichoic acid (n=45), linked, D-ala substituted + Undecaprenyl phosphate | cytosol | - | - | -
UDP-N-acetylglucosamine:undecaprenylphosphate N-acetylglucosamine -1-phosphate transferase | UDP-N-acetyl-alpha-D-glucosamine(2-) + Undecaprenyl phosphate -> UMP + Undecaprenyl diphospho N-acetyl-glucosamine | cytosol | 2.7.8.33 | ROTMU0001_RS01715 | -
Minor teichoic acid synthesis (n=30) | H2O + 30 UDP-N-acetyl-D-galactosamine(2-) + 30 UDPglucose <-> minor teichoic acid (acetylgalactosamine glucose phosphate, n=30) + 30 UDP + 30 UMP | cytosol | - | - | -
phospho-N-acetylmuramoyl-pentapeptide-transferase (gamma-glutamate) | UDP-N-acetylmuramoyl-L-alanyl-gamma-D-glutamyl-L-lysyl-D-alanyl-D-alanine + Undecaprenyl phosphate -> Undecaprenyl-diphospho-N-acetylmuramoyl-L-alanyl-gamma-D-glutamyl-L-lysyl-D-alanyl-D-alanine + UMP | cytosol | 2.7.8.13 | mraY [ROTMU0001_RS01490] or mraY [WP_005507747.1] | -
UDP-N-acetylglucosamine-N-acetylmuramyl-(pentapeptide)pyrophosphoryl-undecaprenol N-acetylglucosamine transferase | Undecaprenyl-diphospho-N-acetylmuramoyl-L-alanyl-gamma-D-glutamyl-L-lysyl-D-alanyl-D-alanine + UDP-N-acetyl-alpha-D-glucosamine(2-) -> H+ + Undecaprenyl-diphospho-N-acetylmuramoyl-(N-acetylglucosamine)-L-alanyl-gamma-D-glutamyl-L-lysyl-D-alanyl-D-alanine + UDP | cytosol | 2.4.1.227 | murG [WP_044141910.1] or murG [ROTMU0001_RS01505] | -
glutamine synthetase (uaaGgla) | ATP + Ammonium + Undecaprenyl-diphospho-N-acetylmuramoyl-(N-acetylglucosamine)-L-alanyl-gamma-D-glutamyl-L-lysyl-D-alanyl-D-alanine -> ADP + H+ + phosphate + Undecaprenyl-diphospho-N-acetylmuramoyl-(N-acetylglucosamine)-L-alanyl-D-isoglutaminyl-L-lysyl-D-alanyl-D-alanine | cytosol | 6.3.1.2 | glnA [ROTMU0001_RS01595] or glnA [ROTMU0001_RS05720] | -
phospho-N-acetylmuramoyl-pentapeptide-transferase (meso-2,6-diaminopimelate) | Undecaprenyl phosphate + UDP-N-acetylmuramoyl-L-alanyl-D-glutamyl-meso-2,6-diaminopimeloyl-D-alanyl-D-alanine -> Undecaprenyl-diphospho-N-acetylmuramoyl-L-alanyl-D-glutamyl-meso-2,6-diaminopimeloyl-D-alanyl-D-alanine + UMP | cytosol | 2.7.8.13 | mraY [WP_005507747.1] or mraY [ROTMU0001_RS01490] | -
UDP-N-acetylglucosamine-N-acetylmuramyl-(pentapeptide)pyrophosphoryl-undecaprenol N-acetylglucosamine transferase | UDP-N-acetyl-alpha-D-glucosamine(2-) + Undecaprenyl-diphospho-N-acetylmuramoyl-L-alanyl-D-glutamyl-meso-2,6-diaminopimeloyl-D-alanyl-D-alanine -> H+ + Undecaprenyl-diphospho-N-acetylmuramoyl-(N-acetylglucosamine)-L-ala-D-glu-meso-2,6-diaminopimeloyl-D-ala-D-ala + UDP | cytosol | 2.4.1.227 | murG [ROTMU0001_RS01505] or murG [WP_044141910.1] | -
glutamine synthetase (uaagmda) | ATP + Ammonium + Undecaprenyl-diphospho-N-acetylmuramoyl-(N-acetylglucosamine)-L-ala-D-glu-meso-2,6-diaminopimeloyl-D-ala-D-ala -> ADP + H+ + phosphate + Undecaprenyl-diphospho-N-acetylmuramoyl-(N-acetylglucosamine)-L-alanyl-D-glutaminyl-meso-2,6-diaminopimeloyl-D-alanyl-D-alanine | cytosol | 6.3.1.2 | glnA [ROTMU0001_RS05720] or glnA [ROTMU0001_RS01595] | -
Peptidoglycan subunit synthesis | Peptidoglycan polymer (n-1 subunits) + H+ + Undecaprenyl-diphospho-N-acetylmuramoyl-(N-acetylglucosamine)-L-ala-D-glu-meso-2,6-diaminopimeloyl-D-ala-D-ala -> Peptidoglycan polymer (n subunits) + CO2 + Undecaprenyl diphosphate | cytosol | - | ROTMU0001_RS03940 | -
undecaprenyl-diphosphatase | H2O + Undecaprenyl diphosphate -> H+ + phosphate + Undecaprenyl phosphate | cytosol | 3.6.1.27 | ROTMU0001_RS05995 | -
Teichoic acid glucose substituted export | Peptidoglycan polymer (n-1 subunits) + Prenol-45n teichoic acid-glucose substituted <-> glycerol teichoic acid (n=45), linked, glucose substituted + Undecaprenyl phosphate | cytosol | - | - | -
Teichoic acid unsubstituted export | Peptidoglycan polymer (n-1 subunits) + Prenol-45n teichoic acid <-> glycerol teichoic acid (n=45), linked, unsubstituted + Undecaprenyl phosphate | cytosol | - | - | -
Polyglycerol-phosphate alpha-glucosyltransferase | Prenol-45n teichoic acid + 45 UDPglucose <-> 45 H+ + Prenol-45n teichoic acid-glucose substituted + 45 UDP | cytosol | - | - | -
Ethanolamine ammonia-lyase | Ethanolamine -> Acetaldehyde + Ammonium | cytosol | 4.3.1.7 | purB [ROTMU0001_RS00690] or purB [WP_005507563.1] | -
glucosamine-1-phosphate N-acetyltransferase | Acetyl-CoA + D-Glucosamine 1-phosphate -> N-Acetyl-D-glucosamine 1-phosphate + CoA + H+ | cytosol | 2.3.1.157 | 553201.3.1352_5_4.peg | -
glutamine synthetase (uaaAgld) | ATP + Ammonium + Undecaprenyl-diphospho-N-acetylmuramoyl-(N-acetylglucosamine)-L-alanyl-D-glutamyl-L-lysyl-D-alanyl-D-alanine -> ADP + H+ + phosphate + Undecaprenyl-diphospho-N-acetylmuramoyl-(N-acetylglucosamine)-L-alanyl-D-glutaminyl-L-lysyl-D-alanyl-D-alanine | cytosol | 6.3.1.2 | glnA [ROTMU0001_RS01595] or glnA [ROTMU0001_RS05720] | -
isoheptadecanoyl-UDP-glucosyltransferase (monoglucosyl) | 1,2-Diisoheptadecanoyl-sn-glycerol + UDPglucose <-> H+ + Monoglucosyl-1,2 diisoheptadecanoylglycerol + UDP | cytosol | - | - | -
isoheptadecanoyl-UDP-glucosyltransferase (diglucosyl) | Monoglucosyl-1,2 diisoheptadecanoylglycerol + UDPglucose <-> Diglucosyl-1,2 diisoheptadecanoylglycerol + H+ + UDP | cytosol | - | - | -
isoheptadecanoyl-lipoteichoic acid synthesis (n=24), linked, unsubstituted | 24 CDPglycerol + Diglucosyl-1,2 diisoheptadecanoylglycerol <-> 24 CMP + 24 H+ + Isoheptadecanoyllipoteichoic acid (n=24), linked, unsubstituted | cytosol | 2.7.8.12 | - | -
Isoheptadecanoyl-lipoteichoic acid synthesis n=24 linked glucose substituted | Isoheptadecanoyllipoteichoic acid (n=24), linked, unsubstituted + 24 UDPglucose <-> 24 H+ + Isoheptadecanoyllipoteichoic acid (n=24), linked, glucose substituted + 24 UDP | cytosol | - | - | -
Isoheptadecanoyl-lipoteichoic acid synthesis n=24 unlinked D-alanine substituted | 24 D-alanine + 24 ATP + Isoheptadecanoyllipoteichoic acid (n=24), linked, unsubstituted -> 24 AMP + 24 H2O + Isoheptadecanoyllipoteichoic acid (n=24), linked, D-alanine substituted + 24 Diphosphate | cytosol | - | - | -
isoheptadecanoyl-lipoteichoic acid synthesis (n=24), linked, N-acetylglucosamine substituted | Isoheptadecanoyllipoteichoic acid (n=24), linked, unsubstituted + 24 UDP-N-acetyl-alpha-D-glucosamine(2-) <-> 24 H+ + Isoheptadecanoyllipoteichoic acid (n=24), linked, N-acetyl-D-glucosamine + 24 UDP | cytosol | 2.7.8.- | ROTMU0001_RS01715 | -
phosphoglucosamine mutase | D-Glucosamine 1-phosphate <-> D-Glucosamine 6-phosphate | cytosol | 5.4.2.10 | 553201.3.920_3.peg | -
Stearoyl-UDP-glucosyltransferase monoglucosyl | 1,2-Diacyl-sn-glycerol (dioctadecanoyl, n-C18:0) + UDPglucose -> H+ + Monoglucosyl-1,2 distearoylglycerol + UDP | cytosol | - | - | -
Stearoyl-UDP-glucosyltransferase diglucosyl | Monoglucosyl-1,2 distearoylglycerol + UDPglucose -> Diglucosyl-1,2 distearoylglycerol + H+ + UDP | cytosol | - | - | -
stearoyl-lipoteichoic acid synthesis (n=24), linked, unsubstituted | 24 CDPglycerol + Diglucosyl-1,2 distearoylglycerol <-> 24 CMP + 24 H+ + Stearoyllipoteichoic acid (n=24), linked, unsubstituted | cytosol | 2.7.8.12 | - | -
Stearoyl-lipoteichoic acsd synthesis n=24 linked glucose substituted | Stearoyllipoteichoic acid (n=24), linked, unsubstituted + 24 UDPglucose <-> 24 H+ + Stearoyllipoteichoic acid (n=24), linked, glucose substituted + 24 UDP | cytosol | - | - | -
Stearoyl-lipoteichoic acid synthesis n=24 unlinked D-alanine substituted | 24 D-alanine + 24 ATP + Stearoyllipoteichoic acid (n=24), linked, unsubstituted -> 24 AMP + 24 H2O + 24 Diphosphate + Stearoyllipoteichoic acid (n=24), linked, D-alanine substituted | cytosol | - | - | -
stearoyl-lipoteichoic acid synthesis (n=24), linked, N-acetylglucosamine substituted | Stearoyllipoteichoic acid (n=24), linked, unsubstituted + 24 UDP-N-acetyl-alpha-D-glucosamine(2-) <-> 24 H+ + Stearoyllipoteichoic acid (n=24), linked, N-acetyl-D-glucosamine + 24 UDP | cytosol | 2.7.8.- | ROTMU0001_RS01715 | -
DTDP-4-Dehydrorhamnose 3, 5-Epimerase | dTDP-4-dehydro-6-deoxy-alpha-D-glucose(2-) -> dTDP-4-dehydro-6-deoxy-L-mannose(2-) | cytosol | 5.1.3.13 | rfbD [ROTMU0001_RS06885] | -
anteisoheptadecanoyl-lipoteichoic acid synthesis (n=24), linked, unsubstituted | 24 CDPglycerol + Diglucosyl-1,2 dianteisoheptadecanoylglycerol <-> Anteisoheptadecanoyllipoteichoic acid (n=24), linked, unsubstituted + 24 CMP + 24 H+ | cytosol | 2.7.8.12 | - | -
Anteisoheptadecanoyl-lipoteichoic acid synthesis n=24 linked glucose substituted | Anteisoheptadecanoyllipoteichoic acid (n=24), linked, unsubstituted + 24 UDPglucose <-> Anteisoheptadecanoyllipoteichoic acid (n=24), linked, glucose substituted + 24 H+ + 24 UDP | cytosol | - | - | -
Anteisoheptadecanoyl-lipoteichoic acid synthesis n=24 unlinked D-alanine substituted | Anteisoheptadecanoyllipoteichoic acid (n=24), linked, unsubstituted + 24 D-alanine + 24 ATP -> Anteisoheptadecanoyllipoteichoic acid (n=24), linked, D-alanine substituted + 24 AMP + 24 H2O + 24 Diphosphate | cytosol | - | - | -
anteisoheptadecanoyl-lipoteichoic acid synthesis (n=24), linked, N-acetylglucosamine substituted | Anteisoheptadecanoyllipoteichoic acid (n=24), linked, unsubstituted + 24 UDP-N-acetyl-alpha-D-glucosamine(2-) <-> Anteisoheptadecanoyllipoteichoic acid (n=24), linked, N-acetyl-D-glucosamine + 24 H+ + 24 UDP | cytosol | 2.7.8.- | ROTMU0001_RS01715 | -
myristoyl-lipoteichoic acid synthesis (n=24), linked, N-acetylglucosamine substituted | Myristoyllipoteichoic acid (n=24), linked, unsubstituted + 24 UDP-N-acetyl-alpha-D-glucosamine(2-) <-> 24 H+ + Myristoyllipoteichoic acid (n=24), linked, N-acetyl-D-glucosamine + 24 UDP | cytosol | 2.7.8.- | ROTMU0001_RS01715 | -
palmitoyl-lipoteichoic acid synthesis (n=24), linked, N-acetylglucosamine substituted | Palmitoyllipoteichoic acid (n=24), linked, unsubstituted + 24 UDP-N-acetyl-alpha-D-glucosamine(2-) <-> 24 H+ + Palmitoyllipoteichoic acid (n=24), linked, N-acetyl-D-glucosamine + 24 UDP | cytosol | 2.7.8.- | ROTMU0001_RS01715 | -
anteisopentadecanoyl-lipoteichoic acid synthesis (n=24), linked, N-acetylglucosamine substituted | Anteisopentadecanoyllipoteichoic acid (n=24), linked, unsubstituted + 24 UDP-N-acetyl-alpha-D-glucosamine(2-) <-> Anteisopentadecanoyllipoteichoic acid (n=24), linked, N-acetyl-D-glucosamine + 24 H+ + 24 UDP | cytosol | 2.7.8.- | ROTMU0001_RS01715 | -
isotetradecanoyl-lipoteichoic acid synthesis (n=24), linked, N-acetylglucosamine substituted | Isotetradecanoyllipoteichoic acid (n=24), linked, unsubstituted + 24 UDP-N-acetyl-alpha-D-glucosamine(2-) <-> 24 H+ + Isotetradecanoyllipoteichoic acid (n=24), linked, N-acetyl-D-glucosamine + 24 UDP | cytosol | 2.7.8.- | ROTMU0001_RS01715 | -
isopentadecanoyl-lipoteichoic acid synthesis (n=24), linked, N-acetylglucosamine substituted | Isopentadecanoyllipoteichoic acid (n=24), linked, unsubstituted + 24 UDP-N-acetyl-alpha-D-glucosamine(2-) <-> 24 H+ + Isopentadecanoyllipoteichoic acid (n=24), linked, N-acetyl-D-glucosamine + 24 UDP | cytosol | 2.7.8.- | ROTMU0001_RS01715 | -
isohexadecanoyl-lipoteichoic acid synthesis (n=24), linked, N-acetylglucosamine substituted | Isohexadecanoyllipoteichoic acid (n=24), linked, unsubstituted + 24 UDP-N-acetyl-alpha-D-glucosamine(2-) <-> 24 H+ + Isohexadecanoyllipoteichoic acid (n=24), linked, N-acetyl-D-glucosamine + 24 UDP | cytosol | 2.7.8.- | ROTMU0001_RS01715 | -
UDP-N-acetylenolpyruvoylglucosamine reductase | H+ + NADPH + UDP-N-acetyl-3-O-(1-carboxyvinyl)-D-glucosamine -> NADP+ + UDP-N-acetylmuramate | cytosol | 1.1.1.158 | ROTMU0001_RS04315 [WP_005508335.1] or ROTMU0001_RS04315 | -
UDP-N-acetylmuramoyl-L-alanine synthetase | L-alanine + ATP + UDP-N-acetylmuramate -> ADP + H+ + phosphate + UDP-N-acetylmuramoyl-L-alanine | cytosol | 6.3.2.8 | murC [ROTMU0001_RS01510] | -
UDP-N-acetylmuramoyl-L-alanyl-D-glutamate synthetase | ATP + D-Glutamate + UDP-N-acetylmuramoyl-L-alanine -> ADP + H+ + phosphate + UDP-N-acetylmuramoyl-L-alanyl-D-glutamate | cytosol | 6.3.2.9 | murD [ROTMU0001_RS01495] or murD [WP_005507748.1] | -
UDP-N-acetylmuramoyl-L-alanyl-D-glutamate:L-lysine ligase | ATP + L-lysine + UDP-N-acetylmuramoyl-L-alanyl-D-glutamate <-> ADP + H+ + phosphate + UDP-N-acetylmuramoyl-L-alanyl-alpha-D-glutamyl-L-lysine | cytosol | - | WP_005508446.1 or ROTMU0001_RS04945 | -
UDP-N-acetylmuramoyl-L-alanyl-D-glutamyl-meso-2,6-diaminopimelate synthetase | meso-2,6-Diaminoheptanedioate + ATP + UDP-N-acetylmuramoyl-L-alanyl-D-glutamate -> ADP + H+ + phosphate + UDP-N-acetylmuramoyl-L-alanyl-D-gamma-glutamyl-meso-2,6-diaminopimelate | cytosol | 6.3.2.13 | - | -
UDP-N-acetylmuramoyl-L-alanyl-D-glutamyl-meso-2,6-diaminopimeloyl-D-alanyl-D-alanine synthetase | D-Alanyl-D-alanine + ATP + UDP-N-acetylmuramoyl-L-alanyl-D-gamma-glutamyl-meso-2,6-diaminopimelate -> ADP + H+ + phosphate + UDP-N-acetylmuramoyl-L-alanyl-D-glutamyl-meso-2,6-diaminopimeloyl-D-alanyl-D-alanine | cytosol | 6.3.2.15 | - | -
Undecaprenyl diphosphate synthase | Farnesyl diphosphate + 8 Isopentenyl diphosphate -> 8 Diphosphate + Undecaprenyl diphosphate | cytosol | 2.5.1.31 | - | -
URFGTT | 2-Octaprenyl-6-methoxy-1,4-benzoquinone + S-Adenosyl-L-methionine -> 2-Octaprenyl-3-methyl-6-methoxy-1,4-benzoquinone + S-Adenosyl-L-homocysteine + H+ | cytosol | 2.1.1.- | 553201.3.805_13.peg | -